EMBL GEMs endosymbiont of unidentified scaly snail isolate Monju: Methionine Metabolism
Organism: endosymbiont of unidentified scaly snail isolate Monju
11 reactions and 11 genes.
The model file names no subsystems; reactions are grouped by the subsystem or pathway that their identifiers have in BiGG, VMH, KEGG or MetaCyc, so a group may be only a fragment of its pathway.

1. Homoserine O-succinyltransferase, EC 2.3.1.46
   L-Homoserine + Succinyl-CoA → CoA + O-Succinyl-L-homoserine  (cytosol)
   Genes: WP_043107615.1

2. Adenosylhomocysteinase, EC 3.3.1.1
   S-Adenosyl-L-homocysteine + H2O ⇌ Adenosine + L-Homocysteine  (cytosol)
   Genes: WP_043108500.1

3. Methionine synthase, EC 2.1.1.13
   5-Methyltetrahydrofolate + L-Homocysteine → H+ + L-Methionine + 5,6,7,8-Tetrahydrofolate  (cytosol)
   Genes: WP_043107061.1 or WP_043108760.1

4. Methionine adenosyltransferase, EC 2.5.1.6
   ATP + H2O + L-Methionine → S-Adenosyl-L-methionine + Phosphate + Diphosphate  (cytosol)
   Genes: WP_043108497.1

5. Cytosine 5 methyltransferase, EC 2.1.1.37
   S-Adenosyl-L-methionine + Cytosine ⇌ S-Adenosyl-L-homocysteine + H+ + 5-Methylcytosine  (cytosol)

6. Methionine g lyase, EC 4.4.1.11
   H2O + L-Methionine → 2-Oxobutanoate + Ammonium + Methanethiol  (cytosol)
   Genes: WP_043107840.1

7. Methionine oxidation (spontaneous)
   Hydrogen peroxide + L-Methionine → H2O + L-Methionine Sulfoxide  (cytosol)
   Genes: none (spontaneous)

8. L-methionine-S-oxide reductase, EC 1.8.4.14
   L-Methionine Sulfoxide + Reduced thioredoxin → H2O + L-Methionine + Oxidized thioredoxin  (cytosol)
   Genes: WP_043109024.1 or (WP_043106838.1 and WP_043108597.1) or (WP_043107671.1 and WP_043108597.1) or (WP_043108127.1 and WP_043108597.1)

9. Methionine oxidation 2 (spontaneous)
   Hydrogen peroxide + L-Methionine → H2O + L-methionine-R-sulfoxide  (cytosol)
   Genes: none (spontaneous)

10. L-methionine-R-sulfoxide reductase, EC 1.8.4.14
   L-methionine-R-sulfoxide + Reduced thioredoxin → H2O + L-Methionine + Oxidized thioredoxin  (cytosol)
   Genes: WP_043109024.1

11. METS, EC 2.1.1.13
   5-Methyltetrahydrofolate + L-Homocysteine → L-Methionine + 5,6,7,8-Tetrahydrofolate  (cytosol)
   Genes: WP_043107061.1 or WP_043108760.1